iCN718 strain model 470.1738: Pyruvate metabolism
Organism: Acinetobacter baumannii strain 470.1738
19 reactions and 28 genes.

reaction | equation | compartment | EC | gene rule | PMID
ME1: Malic enzyme (NAD) | L-Malate + Nicotinamide adenine dinucleotide → CO2 + Nicotinamide adenine dinucleotide - reduced + Pyruvate | cytosol | 1.1.1.38, 1.1.1.39 | ABAYE3731 or ABAYE1138 | -
PPS: Phosphoenolpyruvate synthase | ATP C10H12N5O13P3 + H2O + Pyruvate → AMP C10H12N5O7P + 2 H+ + Phosphoenolpyruvate + Phosphate | cytosol | 2.7.9.2 | ABAYE1391 | -
PPC: Phosphoenolpyruvate carboxylase | CO2 + H2O + Phosphoenolpyruvate → H+ + Oxaloacetate + Phosphate | cytosol | 4.1.1.31 | ABAYE0028 | -
PEPCK_re: Phosphoenolpyruvate carboxykinase (GTP) | GTP C10H12N5O14P3 + Oxaloacetate ⇌ CO2 + GDP C10H12N5O11P2 + Phosphoenolpyruvate | cytosol | 4.1.1.32 | ABAYE0818 | -
ITPOXAL | ITP C10H11N4O14P3 + Oxaloacetate ⇌ CO2 + IDP C10H11N4O11P2 + Phosphoenolpyruvate | cytosol | - | - | -
LDH_D: D-lactate dehydrogenase | D-Lactate + Nicotinamide adenine dinucleotide ⇌ H+ + Nicotinamide adenine dinucleotide - reduced + Pyruvate | cytosol | 1.1.1.28 | ABAYE3796 | -
LDH_L: L-lactate dehydrogenase | L-Lactate + Nicotinamide adenine dinucleotide ⇌ H+ + Nicotinamide adenine dinucleotide - reduced + Pyruvate | cytosol | 1.1.1.27 | lldD | -
L24DC | CO2 + Pyruvate ⇌ Enol-oxaloacetate | cytosol | - | ABAYE1027 | -
ME2: Malic enzyme (NADP) | L-Malate + Nicotinamide adenine dinucleotide phosphate → CO2 + Nicotinamide adenine dinucleotide phosphate - reduced + Pyruvate | cytosol | 1.1.1.40 | ABAYE3731 or ABAYE1138 | -
DMALRED: (S)-Malate:(acceptor) oxidoreductase | Flavin adenine dinucleotide oxidized + L-Malate → Flavin adenine dinucleotide reduced + Oxaloacetate | cytosol | 1.1.5.4 | ABAYE2869 | -
ALDD2y: Aldehyde dehydrogenase (acetaldehyde, NADP) | Acetaldehyde + H2O + Nicotinamide adenine dinucleotide phosphate ⇌ Acetate + 2 H+ + Nicotinamide adenine dinucleotide phosphate - reduced | cytosol | 1.2.1.-, 1.2.1.4, 1.2.1.5 | ABAYE1028 or ABAYE1460 or ABAYE2333 or ABAYE2837 | -
ACKr: Acetate kinase | Acetate + ATP C10H12N5O13P3 ⇌ Acetyl phosphate + ADP C10H12N5O10P2 | cytosol | 2.7.2.1, 2.7.2.15 | ABAYE3282 | -
PTAr: Phosphotransacetylase | Acetyl-CoA + Phosphate ⇌ Acetyl phosphate + Coenzyme A | cytosol | 2.3.1.8 | ABAYE1138 or ABAYE3283 | -
AADb | Acetate + ATP C10H12N5O13P3 ⇌ Acetyl-adenylate + Diphosphate | cytosol | - | ABAYE0179 or ABAYE1413 or ABAYE3766 | -
AADa | Acetyl-adenylate + Coenzyme A ⇌ Acetyl-CoA + AMP C10H12N5O7P | cytosol | - | ABAYE0179 or ABAYE1413 or ABAYE3766 | -
ACACT1r: Acetyl-CoA C-acetyltransferase | 2 Acetyl-CoA → Acetoacetyl-CoA + Coenzyme A | cytosol | 2.3.1.9 | ABAYE0629 or ABAYE0638 or ABAYE1916 or ABAYE2307 | -
ACLS_d: 2-alpha-Hydroxyethylthiamine diphosphate lipoamide | Hydroxy ethyl Thiamin diphosphate + Lipoamide C8H15NOS2 ⇌ S-Acetyldihydrolipoamide + Thiamine diphosphate | cytosol | - | ABAYE0157 or (ABAYE1947 or ABAYE1948) | -
LGTHL: Lactoylglutathione lyase | Reduced glutathione + Methylglyoxal ⇌ (R)-S-Lactoylglutathione | cytosol | 4.4.1.5 | ABAYE1052 | -
GLYOX: Hydroxyacylglutathione hydrolase | H2O + (R)-S-Lactoylglutathione → Reduced glutathione + H+ + D-Lactate | cytosol | 3.1.2.6 | ABAYE1362 or ABAYE1940 | -